One subsystem of Nitrosococcus oceani ATCC 19707 (ModelSEED/ProjectNotebooks), a genome-scale metabolic model of Nitrosococcus oceani ATCC 19707: 3 reactions and 3 genes.
The model file names no subsystems; reactions are grouped by the subsystem or pathway that their identifiers have in BiGG, VMH, KEGG or MetaCyc, so a group may be only a fragment of its pathway.

reaction | equation | compartment | EC | gene rule | PMID
ATP:alpha-D-glucose-1-phosphate adenyltransferase | ATP + Glucose-1-phosphate <-> ADPglucose + PPi | cytosol | 2.7.7.27 | peg_1057 | -
Maltose alpha-D-glucosylmutase | Maltose <-> TRHL | cytosol | 5.4.99.16 | peg_591 | -
Trehalose-6-phosphate phosphohydrolase | H2O + Trehalose 6-phosphate -> TRHL + H+ + Phosphate | cytosol | 3.1.3.12 | peg_1247 | -

Genes: peg_1057, peg_591, peg_1247

Subsystem: Starch and sucrose metabolism